One subsystem of Shewanella_putrefaciens_CN-32_SEED_model (yw595/SEED), a genome-scale metabolic model of Shewanella putrefaciens: 6 reactions and 5 genes.

1. Deoxyguanosine:orthophosphate ribosyltransferase, EC 2.4.2.4
   Phosphate + H+ + Deoxyguanosine <-> Guanine + deoxyribose-1-phosphate  (cytosol)
   Genes: (peg.1510) or (peg.2602)

2. Deoxyadenosine:orthophosphate ribosyltransferase, EC 2.4.2.4
   Phosphate + H+ + Deoxyadenosine <-> Adenine + deoxyribose-1-phosphate  (cytosol)
   Genes: (peg.1510) or (peg.2602)

3. 2-Deoxy-D-ribose 1-phosphate 1,5-phosphomutase, EC 5.4.2.7
   deoxyribose-1-phosphate <-> deoxyribose-5-phosphate  (cytosol)
   Genes: peg.2603

4. 2-Deoxy-D-ribose-5-phosphate acetaldehyde-lyase, EC 4.1.2.4
   deoxyribose-5-phosphate <-> Acetaldehyde + Glyceraldehyde3-phosphate  (cytosol)
   Genes: peg.2605

5. Deoxyribokinase, EC 2.7.1.15
   ADP + deoxyribose-5-phosphate <-> ATP + Thyminose  (cytosol)
   Genes: peg.2932

6. D-Ribose 1,5-phosphomutase, EC 5.4.2.7
   Ribose 1-phosphate <-> ribose-5-phosphate  (cytosol)
   Genes: peg.2603

Subsystem: Deoxyribose and Deoxynucleoside Catabolism